RA1 (SystemsBioinformatics/pub-data): Ascorbate and aldarate metabolism
Organism: Pseudomonas putida KT2440
8 reactions and 16 genes.

- H2O + L-Arabinono-1,4-lactone <=> L-Arabinonate in the system. L-Arabinono-1,4-lactone lactonohydrolase (EC 3.1.1.15), encoded by PP_1170 or PP_3180.
- 2 H2O + NAD+ + D-Glucuronolactone <=> NADH + H+ + D-Glucarate in the system. D-Glucuronolactone:NAD+ oxidoreductase (EC 1.2.1.3), encoded by PP_2487 or PP_3646 or PP_1948 or PP_0708 or PP_5372 or PP_2694 or PP_5120 or PP_5258.
- D-Glucarate <=> H2O + 5-Dehydro-4-deoxy-D-glucarate in the system. D-Glucarate hydro-lyase (EC 4.2.1.40), encoded by PP_4757.
- 5-Dehydro-4-deoxy-D-glucarate <=> H2O + CO2 + 2,5-Dioxopentanoate in the system. 5-Dehydro-4-deoxy-D-glucarate hydro-lyase (decarboxylating) (EC 4.2.1.41), encoded by PP_3599.
- D-Galactarate <=> H2O + 5-Dehydro-4-deoxy-D-glucarate in the system. galactarate hydro-lyase (5-dehydro-4-deoxy-D-glucarate-forming) (EC 4.2.1.42), encoded by PP_2834 or PP_3601.
- D-Glucarate <=> H2O + 2-Dehydro-3-deoxy-D-glucarate in the system. D-glucarate hydro-lyase (EC 4.2.1.40), encoded by PP_4757.
- H2O + beta-L-Galactose 1-phosphate <=> Orthophosphate + L-Galactose in the system. beta-L-galactose-1-phosphate phosphohydrolase (EC 3.1.3.93), encoded by PP_3157.
- NAD+ + D-Galacturonate => NADH + H+ + D-Galactaro-1,5-lactone in the system. D-galacturonate:NAD+ 1-oxidoreductase (EC 1.1.1.203), encoded by PP_1171.

Genes: PP_3599, PP_1170, PP_3180, PP_4757, PP_2487, PP_3646, PP_1948, PP_0708, PP_5372, PP_2694, PP_5120, PP_5258, PP_2834, PP_3601, PP_3157, PP_1171